Vitamin B6 metabolism in Acetivibrio ethanolgignens
Subsystem of 290052.5 (emmamglass/ProbioticsAndWomensHealth), a genome-scale metabolic model of Acetivibrio ethanolgignens. It holds 11 reactions and 6 genes.
The model file names no subsystems; reactions are grouped by the subsystem or pathway that their identifiers have in BiGG, VMH, KEGG or MetaCyc, so a group may be only a fragment of its pathway.
Gene identifiers with a prefix, such as rhj:HZY79_12550, appear to be sequence matches in KEGG and can belong to other species.

- 4-(Phosphonooxy)-threonine + NAD <=> 2-Amino-3-oxo-4-phosphonooxybutyrate + NADH + H+ in the cytosol. NAD-dependent threonine 4-phosphate dehydrogenase (EC 1.1.1.262), encoded by rhj:HZY79_12550 or sted:SPTER_01350.
- H+ + 2-Amino-3-oxo-4-phosphonooxybutyrate => 3-Amino-2-oxopropyl phosphate + CO2 in the cytosol. rxn05116, encoded by rhj:HZY79_12550 or sted:SPTER_01350.
- 4-(Phosphonooxy)-threonine + 2-Oxoglutarate <=> 2-Oxo-3-hydroxy-4-phosphobutanoate + L-Glutamate in the cytosol. O-Phospho-4-hydroxy-L-threonine:2-oxoglutarate aminotransferase (EC 2.6.1.52), encoded by anr:Ana3638_14440.
- Pyridoxol + O2 => Pyridoxal + H2O2 in the cytosol. Pyridoxine:oxygen oxidoreductase (deaminating) (EC 1.1.3.12, 1.4.3.5), encoded by abae:CL176_07285.
- ATP + Pyridoxal <=> ADP + Pyridoxal phosphate + H+ in the cytosol. Rxnbwi-11.D (EC 2.7.1.35), encoded by gak:X907_2843.
- PM + H2O + O2 => NH3 + H2O2 + Pyridoxal in the cytosol. Pyridoxamine:oxygen oxidoreductase (deaminating) (EC 1.4.3.5), encoded by abae:CL176_07285.
- ATP + Pyridoxol <=> ADP + H+ + Pyridoxine phosphate in the cytosol. 2.7.1.35 (Plastidal) (EC 2.7.1.-), encoded by gak:X907_2843.
- Pyridoxine phosphate + O2 => Pyridoxal phosphate + H2O2 in the cytosol. 1.4.3.5 (Plastidal), encoded by abae:CL176_07285.
- ATP + PM <=> ADP + H+ + Pyridoxamine phosphate in the cytosol. 2.7.1.35 (Plastidal), encoded by gak:X907_2843.
- Pyridoxamine phosphate + H2O + O2 => NH3 + Pyridoxal phosphate + H2O2 in the cytosol. 1.4.3.5 (Plastidal), encoded by abae:CL176_07285.
- H2O + 4-(Phosphonooxy)-threonine => 4-Hydroxy-L-threonine + Phosphate in the cytosol. O-Phospho-4-hydroxy-L-threonine phospho-lyase (adding water) (EC 4.2.3.1), encoded by eel:EUBELI_01364.